One subsystem of ModelinRefCondition_ncam (SystemsBioinformatics/cbmpy), a genome-scale metabolic model of an organism or community that the file does not name: 7 reactions.
The model file names no subsystems; reactions are grouped by the subsystem or pathway that their identifiers have in BiGG, VMH, KEGG or MetaCyc, so a group may be only a fragment of its pathway.

reaction | equation | compartment | EC | gene rule | PMID
isocitrate dehydrogenase (NADP) | NADP+ + Isocitrate -> CO2 + NADPH + 2-Oxoglutarate | cytosol | - | - | -
2 oxoglutarate decarboxylase | 2-Oxoglutarate + H+ -> CO2 + Succinic semialdehyde | cytosol | 4.1.1.71 | - | -
Succinate dehydrogenase | Succinate [cytosol] + FAD [cytosol] <-> FADH2 [extracellular space] + Fumarate [cytosol] | several | 1.3.5.1 | - | -
fumarase | H2O + Fumarate <-> L-Malate | cytosol | 4.2.1.2 | - | -
malate dehydrogenase | NAD+ + L-Malate <-> H+ + NADH + Oxaloacetate | cytosol | 1.1.1.299, 1.1.1.37 | - | -
citrate synthase | H2O + Acetyl-CoA + Oxaloacetate -> H+ + CoA + Citrate | cytosol | 2.3.3.1, 2.3.3.16, 2.3.3.3 | - | -
succinyl-CoA synthetase (ADP-forming) | ATP + CoA + Succinate <-> ADP + Phosphate + Succinyl-CoA | cytosol | 6.2.1.5 | - | -

Subsystem: Citric Acid Cycle